One subsystem of Lactobacillus nagelii DSM 13675 (Tjmoutinho/Lactobacillus), a genome-scale metabolic model of Liquorilactobacillus nagelii DSM 13675: 17 reactions and 28 genes.
The model file names no subsystems; reactions are grouped by the subsystem or pathway that their identifiers have in BiGG, VMH, KEGG or MetaCyc, so a group may be only a fragment of its pathway.

reaction | equation | compartment | EC | gene rule | PMID
ATP:L-aspartate 4-phosphotransferase | ATP + L-Aspartate ⇌ ADP + 4-Phospho-L-aspartate | cytosol | 2.7.2.4 | 1122150_._3_._peg_._268 or 1122150_._3_._peg_._505 | -
L-Aspartate-4-semialdehyde:NADP+ oxidoreductase (phosphorylating) | NADPH + H+ + 4-Phospho-L-aspartate → NADP + Phosphate + L-Aspartate4-semialdehyde | cytosol | 1.2.1.11 | 1122150_._3_._peg_._1910 or 1122150_._3_._peg_._1910 | -
L-Homoserine:NAD+ oxidoreductase | NAD + L-Homoserine ⇌ NADH + H+ + L-Aspartate4-semialdehyde | cytosol | 1.1.1.3 | 1122150_._3_._peg_._1171 or 1122150_._3_._peg_._1171 | -
L-Homoserine:NADP+ oxidoreductase | NADP + L-Homoserine ⇌ NADPH + H+ + L-Aspartate4-semialdehyde | cytosol | 1.1.1.3 | 1122150_._3_._peg_._1171 or 1122150_._3_._peg_._1171 | -
ATP:(R)-glycerate 3-phosphotransferase | ATP + Glycerate ⇌ ADP + H+ + 3-Phosphoglycerate | cytosol | 2.7.1.31 | 1122150_._3_._peg_._1898 or (1122150_._3_._peg_._2281 or 1122150_._3_._peg_._499) | -
3-Phospho-D-glycerate:NAD+ 2-oxidoreductase | NAD + 3-Phosphoglycerate ⇌ NADH + H+ + 3-Phosphonooxypyruvate | cytosol | 1.1.1.95 | 1122150_._3_._peg_._296 or 1122150_._3_._peg_._501 or 1122150_._3_._peg_._612 | -
3-Phosphoserine:2-oxoglutarate aminotransferase | 2-Oxoglutarate + phosphoserine ⇌ L-Glutamate + 3-Phosphonooxypyruvate | cytosol | 2.6.1.52 | 1122150_._3_._peg_._295 | -
ATP:L-homoserine O-phosphotransferase | ATP + L-Homoserine ⇌ ADP + H+ + O-Phospho-L-homoserine | cytosol | 2.7.1.39 | 1122150_._3_._peg_._1170 | -
O-phospho-L-homoserine phosphate-lyase (adding water;L-threonine-forming) | H2O + O-Phospho-L-homoserine → Phosphate + L-Threonine | cytosol | 4.2.3.1, 4.2.99.2 | 1122150_._3_._peg_._1172 | -
rxn12191 | NADP + Choline ⇌ NADPH + H+ + Betaine aldehyde | cytosol | 1.1.1.-, 1.1.1.1 | 1122150_._3_._peg_._1058 or 1122150_._3_._peg_._1799 or 1122150_._3_._peg_._663 or 1122150_._3_._peg_._710 | -
choline dehydrogenase | NAD + Choline ⇌ NADH + H+ + Betaine aldehyde | cytosol | 1.1.1.1 | 1122150_._3_._peg_._1058 or 1122150_._3_._peg_._1799 or 1122150_._3_._peg_._663 or 1122150_._3_._peg_._710 | -
L-cystathionine cysteine-lyase (deaminating; 2-oxobutanoate-forming) | H2O + Cystathionine → NH3 + L-Cysteine + 2-Oxobutyrate | cytosol | 4.4.1.1 | 1122150_._3_._peg_._1582 or 1122150_._3_._peg_._885 | -
L-serine hydro-lyase (adding hydrogen sulfide, L-cysteine-forming) | L-Serine + H+ + H2S ⇌ H2O + L-Cysteine | cytosol | 4.2.1.22 | 1122150_._3_._peg_._1581 | -
L-serine ammonia-lyase | L-Serine → NH3 + Pyruvate | cytosol | 4.2.1.13, 4.3.1.17, 4.3.1.19 | (1122150_._3_._peg_._1767 or 1122150_._3_._peg_._946) and (1122150_._3_._peg_._1768 or 1122150_._3_._peg_._945) | -
5,10-Methylenetetrahydrofolate:glycine hydroxymethyltransferase | H2O + Glycine + 5-10-Methylenetetrahydrofolate ⇌ L-Serine + Tetrahydrofolate | cytosol | 2.1.2.1 | 1122150_._3_._peg_._1896 | -
L-serine hydro-lyase [adding 1-C-(indol-3-yl)glycerol 3-phosphate; L-tryptophan and glyceraldehyde-3-phosphate-forming] | L-Serine + Indoleglycerol phosphate → H2O + L-Tryptophan + Glyceraldehyde3-phosphate | cytosol | 4.2.1.20 | 1122150_._3_._peg_._887 and 1122150_._3_._peg_._888 | -
S-aminomethyldihydrolipoylprotein:(6S)-tetrahydrofolate aminomethyltransferase (ammonia-forming) | Tetrahydrofolate + S-Aminomethyldihydrolipoylprotein → NH3 + 5-10-Methylenetetrahydrofolate + Dihydrolipolprotein | cytosol | 2.1.2.10 | 1122150_._3_._peg_._163 | -

Subsystem: Glycine, serine and threonine metabolism